Organism: Saccharomyces cerevisiae
Category: Metabolite Pathway / Metabolic

Description:
The biosynthesis of cardiolipin (CL) begins in the endoplasmic reticulum. Glycerone phosphate interacts with an NADPH resulting in the release of NADP and glycerol 3-phosphate. Glycerol 3-phosphate reacts with glycerol-3-phosphate O-acyltransferase resulting in the release of 1-acyl-sn-glycerol 3-phosphate (lysophosphatidic acid or LysoPA). The resulting compound reacts with an acyl-CoA via lysophosphatidate acyltransferase, resulting in the release of a phosphatidic acid (PA or 1,2-diacyl-sn-glycerol 3-phosphate). Phosphatidic acid is transported to the mitochondrial outer membrane. Once in, it gets transported into the mitochondrial inner membrane. The phosphatidic acid reacts with cytidine triphosphate through a phosphatidate cytidyltransferase resulting in the release of a CDP-diacylglycerol (CDP-DG). The resulting compound reacts with a glycerol 3-phosphate through a CDP-diacylglycerol-glycerol-3-phosphate 3-phosphatidyltransferase resulting in the release of cytidine monophosphate and phosphatidylglycerophosphate (PGP). PGP reacts with phosphatidylglycerophosphatase GEP4 resulting in the release of phosphatidylglycerol (PG). PG reacts with a CDP-DG through a cardiolipin synthase resulting in the release of CL and cytidine monophosphate. Cardiolipin remodelling begins with the removal of an acyl chain to form 1-monolysocardiolipin (1-MLCL) via the lipase Cld1p. This is followed by the enzyme Taz1p transferring an acyl chain from a phospholipid (e.g. phosphatidylcholine) to reform cardiolipin.

Steps:
1. Hydrogen Ion + Glycerone phosphate + NADPH => NADP + Glycerol 3-phosphate
2. (2E)-Hexadecenoyl-CoA + Glycerol 3-phosphate => Coenzyme A + 1-palmitoylglycerol 3-phosphate; enzyme: Glycerol-3-phosphate O-acyltransferase (GPT2, SCT1)
3. Palmityl-CoA + 1-palmitoylglycerol 3-phosphate => Coenzyme A + PA(10:0/15:1(9Z)); enzyme: oleoyl-CoA: lysophosphatidate acyltransferase (LOA1, ALE1, TGL4, SLC1, TGL5)
4. Transport: PA(10:0/15:1(9Z)) [Endoplasmic Reticulum] => PA(10:0/15:1(9Z)) [Mitochondrial Outer Membrane]; transporter: ERMES COMPLEX (MMM1, MDM12, MDM10, MDM34)
5. Transport: PA(10:0/15:1(9Z)) [Mitochondrial Outer Membrane] => PA(10:0/15:1(9Z)) [Inner Membrane]; transporter: Ups1/Mdm35p heterodimer (UPS1, MDM35)
6. Cytidine triphosphate + PA(10:0/15:1(9Z)) + Hydrogen Ion => Pyrophosphate + CDP-DG(10:0/15:1(9Z)); enzyme: Phosphatidate cytidylyltransferase (CDS1, TAM41); EC 2.7.7.41
7. Glycerol 3-phosphate + CDP-DG(10:0/15:1(9Z)) => Cytidine monophosphate + PGP(16:0/16:0) + Hydrogen Ion; enzyme: CDP-diacylglycerol--glycerol-3-phosphate 3-phosphatidyltransferase (PGS1); EC 2.7.8.5
8. Water + PGP(16:0/16:0) => PG(16:0/16:0) + Phosphate; enzyme: Phosphatidylglycerophosphatase GEP4, mitochondrial (GEP4); EC 3.1.3.27
9. PG(16:0/16:0) + CDP-DG(16:1(9Z)/29:0) => Cytidine monophosphate + CL(10:0/15:1(9Z)/16:1(9Z)/29:0) + Hydrogen Ion; enzyme: Cardiolipin synthase (CMP-forming) (CRD1); EC 2.7.8.41
10. CL(10:0/15:1(9Z)/16:1(9Z)/29:0) => CL(10:0/15:1(9Z)/16:1(9Z)/29:0) (the change is not specified)
11. CL(10:0/15:1(9Z)/16:1(9Z)/29:0) => 1-MLCL(0:0/16:0/16:0/16:0); enzyme: lipase Cldp1 (CENPK1137D_3078)
12. 1-MLCL(0:0/16:0/16:0/16:0) => 2-MLCL(16:0/16:0/16:0/0:0)
13. 2-MLCL(16:0/16:0/16:0/0:0) => 2-MLCL(16:0/16:0/16:0/0:0) (the change is not specified)
14. 2-MLCL(16:0/16:0/16:0/0:0) => CL(10:0/15:1(9Z)/16:1(9Z)/29:0); enzyme: transacylase Taz1p (CENPK1137D_1833)

Proteins:
Glycerol-3-phosphate O-acyltransferase 2 (GPT2, P36148); Glycerol-3-phosphate O-acyltransferase 1 (SCT1, P32784); acyl-CoA:lyso-phospholipid acyltransferase (ALE1, Q08548); Probable 1-acyl-sn-glycerol-3-phosphate acyltransferase (SLC1, P33333); Lipase 4 (TGL4, P36165); Lysophosphatidic acid:oleoyl-CoA acyltransferase 1 (LOA1, Q06508); Lipase 5 (TGL5, Q12043); CDP-diacylglycerol--glycerol-3-phosphate 3-phosphatidyltransferase (PGS1, P25578); Phosphatidate cytidylyltransferase, mitochondrial (TAM41, P53230); Phosphatidylglycerophosphatase GEP4, mitochondrial (GEP4, P38812); Protein UPS1, mitochondrial (UPS1, Q05776); Mitochondrial distribution and morphology protein 34 (MDM34, P53083); Phosphatidate cytidylyltransferase (CDS1, P38221); Mitochondrial distribution and morphology protein 35 (MDM35, O60200); Maintenance of mitochondrial morphology protein 1 (MMM1, P41800); Mitochondrial distribution and morphology protein 10 (MDM10, P18409); Mitochondrial distribution and morphology protein 12 (MDM12, Q92328); Cardiolipin synthase (CMP-forming) (CRD1, Q07560); lipase Cldp1 (CENPK1137D_3078, N1P9W4); transacylase Taz1p (CENPK1137D_1833, N1NWI7)

Metabolites:
(2E)-Hexadecenoyl-CoA; 1-MLCL(0:0/16:0/16:0/16:0); 1-palmitoylglycerol 3-phosphate; 2-MLCL(16:0/16:0/16:0/0:0); CDP-DG(10:0/15:1(9Z)); CDP-DG(16:1(9Z)/29:0); CL(10:0/15:1(9Z)/16:1(9Z)/29:0); Coenzyme A; Cytidine monophosphate; Cytidine triphosphate; Glycerol 3-phosphate; Glycerone phosphate; Hydrogen Ion; NADP; NADPH; PA(10:0/15:1(9Z)); PG(16:0/16:0); PGP(16:0/16:0); Palmityl-CoA; Phosphate; Pyrophosphate; Water

References:
PMID 8196651, PMID 7961476, PMID 15210723, PMID 7476212, PMID 8789261, PMID 9169874, PMID 11544256, PMID 8196765, PMID 24374639, PMID 7608137, PMID 1332308, PMID 8972579, PMID 8203164

Pathway: Cardiolipin Biosynthesis CL(10:0/15:1(9Z)/16:1(9Z)/29:0) (SMP0004292, PW005090)